One subsystem of SRR9206510.asm1 (Gibbons-Lab/2021_microbiome_course_data), a genome-scale metabolic model of an organism or community that the file does not name: 18 reactions and 20 genes.
The model file names no subsystems; reactions are grouped by the subsystem or pathway that their identifiers have in BiGG, VMH, KEGG or MetaCyc, so a group may be only a fragment of its pathway.

reaction | equation | compartment | EC | gene rule | PMID
AAAN | Acetaldehyde + Acetyl-CoA + H+ + NADH <=> S-acetoin + CoA + NAD+ | cytosol | - | k141_107_28 and k141_63_9 | -
Alcohol dehydrogenase (butanol) NADP depnedent | Butanol + NADP+ => Butanal + H+ + NADPH | cytosol | 1.1.1.-, 1.1.1.1, 1.1.1.188, 1.1.1.2, 1.1.1.21 | k141_164_55 | -
Butanol synthase | Butanal + H+ + NADH <=> 1-Butanol + NAD+ | cytosol | 1.1.1.- | k141_164_55 or k141_195_38 or k141_47_11 or k141_60_15 or k141_93_131 | -
Butanol synthase (NADPH) | Butanal + H+ + NADPH => 1-Butanol + NADP+ | cytosol | 1.1.1.-, 1.1.1.1, 1.1.1.188, 1.1.1.2, 1.1.1.21 | k141_164_55 | -
3-HYDROXYBUTYRATE-DEHYDROGENASE-RXN | (R)-3-Hydroxybutanoate + NAD+ <=> Acetoacetate + H+ + NADH | cytosol | 1.1.1.30 | k141_117_9 or k141_63_57 | -
R R  butanediol dehydrogenase | R R 2 3 Butanediol + NAD+ <=> R Acetoin + H+ + NADH | cytosol | 1.1.1.4 | k141_188_20 or k141_60_37 or k141_62_102 or k141_90_3 | -
Acetoin dehydrogenase | R Acetoin + NAD+ => Diacetyl + H+ + NADH | cytosol | 1.1.1.303 | k141_117_9 | -
ACTD_1 | Diacetyl + NADH + H+ => R Acetoin + NAD+ | cytosol | - | k141_164_41 | -
Acetoin dehydrogenase | R Acetoin + NADP+ => Diacetyl + H+ + NADPH | cytosol | - | k141_117_9 | -
SAOR | Diacetyl + NADH + H+ => S-acetoin + NAD+ | cytosol | - | k141_164_41 | -
Butyrate kinase | ATP + Butyrate (n-C4:0) <=> ADP + Butanoyl phosphate | cytosol | 2.7.2.7 | k141_14_37 | -
Phosphate butyryltransferase | Butanoyl-CoA + Phosphate <=> Butanoyl phosphate + CoA | cytosol | 2.3.1.19 | k141_14_38 or k141_62_28 | -
3-Hydroxybutanoyl-CoA:NADP+ oxidoreductase | Acetoacetyl-CoA + H+ + NADPH <=> (S)-3-Hydroxybutanoyl-CoA + NADP+ | cytosol | 1.1.1.157, 1.1.1.35 | - | -
HCO3 equilibration reaction | CO2 + H2O <=> H+ + Bicarbonate | cytosol | 4.2.1.1 | k141_158_59 or k141_72_180 (can also be spontaneous) | -
T2ECR | Crotonoyl-CoA + H+ + NADPH => Butanoyl-CoA + NADP+ | cytosol | - | k141_72_278 | -
BNOCA | Butanoyl-CoA + H+ + NADPH => Butanal + CoA + NADP+ | cytosol | - | k141_164_55 | -
Butyryl-coA reductase (NADH) | Butanoyl-CoA + H+ + NADH => Butanal + CoA + NAD+ | cytosol | 1.2.1.10, 1.2.1.57, 1.2.1.87 | k141_164_55 | -
VACOAI_2 | 4 H+ + Vinylacetyl-CoA <=> Crotonyl-CoA | cytosol | - | - | -

Subsystem: Butanoate metabolism